AGORA2 Escherichia coli P0302293 2: Alanine and aspartate metabolism
Organism: Escherichia coli P0302293 2
10 reactions and 13 genes.

- L-alanine ⇌ D-alanine in the cytosol. Alanine Racemase (EC 5.1.1.1), encoded by 1116073.3.1310.peg or 1116073.3.4544.peg.
- 2 D-alanine + ATP → ADP + D-Alanyl-D-alanine + H+ + phosphate in the cytosol. D-alanine--D-alanine ligase (EC 6.3.2.4), no gene assigned.
- D-alanine + FAD + H2O → FADH2 + Ammonium + Pyruvate in the cytosol. D-Amino acid dehydrogenase (EC 1.4.99.1), encoded by ECP03022932_RS17665.
- N(omega)-(L-Arginino)succinate ⇌ L-arginine + Fumarate in the cytosol. Argininosuccinate Lyase (EC 4.3.2.1), encoded by 1116073.3.1270_25.peg or 1116073.3.4449_26.peg.
- L-aspartate + ATP + L-citrulline → AMP + N(omega)-(L-Arginino)succinate + H+ + Diphosphate in the cytosol. Argininosuccinate Synthase (EC 6.3.4.5), encoded by 1116073.3.3609_23.peg.
- L-aspartate + ATP + L-glutamine + H2O → AMP + L-asparagine + L-glutamate + H+ + Diphosphate in the cytosol. Asparagine Synthase (Glutamine-Hydrolysing) (EC 6.3.5.4), encoded by 1116073.3.694_11.peg.
- L-asparagine + H2O → L-aspartate + Ammonium in the cytosol. L-Asparagine Amidohydrolase / Cyanoamino Acid Metabolism / Nitrogen Metabolism Ec:3.5.1.1 Ec:3.5.1.38, encoded by 1116073.3.1998_16.peg or 1116073.3.3244_15.peg.
- L-aspartate + ATP + Ammonium → AMP + L-asparagine + H+ + Diphosphate in the cytosol. asparagine synthetase (EC 6.3.1.1), encoded by 1116073.3.4233.peg.
- L-aspartate → Fumarate + Ammonium in the cytosol. L-aspartase (EC 4.3.1.1), encoded by ECP03022932_RS02220.
- 2-Oxoglutarate + L-aspartate ⇌ L-glutamate + Oxaloacetate in the cytosol. Aspartate Transaminase (EC 2.6.1.1), encoded by 1116073.3.1008.peg or 1116073.3.4934.peg.

Genes: 1116073.3.1310.peg, 1116073.3.4544.peg, 1116073.3.1270_25.peg, 1116073.3.4449_26.peg, 1116073.3.3609_23.peg, 1116073.3.694_11.peg, 1116073.3.4233.peg, ECP03022932_RS02220, 1116073.3.1008.peg, 1116073.3.4934.peg, ECP03022932_RS17665, 1116073.3.1998_16.peg, 1116073.3.3244_15.peg